Lactobacillus rhamnosus strain 389_LRHA (Tjmoutinho/Lactobacillus): Riboflavin metabolism
Organism: Lacticaseibacillus rhamnosus
3 reactions and 4 genes.
The model file names no subsystems; reactions are grouped by the subsystem or pathway that their identifiers have in BiGG, VMH, KEGG or MetaCyc, so a group may be only a fragment of its pathway.

reaction | equation | compartment | EC | gene rule | PMID
rxn00392_c: ATP:riboflavin 5'-phosphotransferase | ATP + Riboflavin <=> ADP + FMN + H+ | cytosol | 2.7.1.26 | (47715__SBML_DOTgSBML_DOT__peg_._3445 or 47715__SBML_DOTgSBML_DOT__peg_._4568) and (47715__SBML_DOTgSBML_DOT__peg_._3445 or 47715__SBML_DOTgSBML_DOT__peg_._4568) | -
rxn00122_c: ATP:FMN adenylyltransferase | ATP + FMN => PPi + FAD | cytosol | 2.7.7.2 | (47715__SBML_DOTgSBML_DOT__peg_._3445 or 47715__SBML_DOTgSBML_DOT__peg_._4568) and (47715__SBML_DOTgSBML_DOT__peg_._3445 or 47715__SBML_DOTgSBML_DOT__peg_._4568) | -
rxn02475_c: 2,5-Diamino-6-hydroxy-4-(5-phosphoribosylamino)-pyrimidine 2-aminohydrolase | H2O + H+ + 2,5-Diamino-6-(5'-phosphoribosylamino)-4-pyrimidineone => NH3 + 5-Amino-6--5-phosphoribosylaminouracil | cytosol | 3.5.4.26 | 47715__SBML_DOTgSBML_DOT__peg_._3229 or 47715__SBML_DOTgSBML_DOT__peg_._952 | -